A KEGG organism pathway
Organism: Pseudoalteromonas sp. APM04 (Prokaryotes > Bacteria > other Gammaproteobacteria > Pseudoalteromonas)
Genes are placed on KEGG's reference pathway by orthology. The organism may not use every step.
Only part of this genome's gene assignments is listed here.

Reactions
* Acetyl-[acyl-carrier protein] + Malonyl-[acyl-carrier protein] => Acetoacetyl-[acp]. Acetyl-[acyl-carrier protein] + Malonyl-[acyl-carrier protein] <=> Acetoacetyl-[acp] + CO2 + Acyl-carrier protein (R04355, EC 2.3.1.179, 2.3.1.41). Catalysed by 3-oxoacyl-[acyl-carrier-protein] synthase I: fabB (MTP24_04815); 3-oxoacyl-[acyl-carrier-protein] synthase II: fabF (MTP24_09505).
* (3R)-3-Hydroxybutanoyl-[acyl-carrier protein] <=> But-2-enoyl-[acyl-carrier protein]. (3R)-3-Hydroxybutanoyl-[acyl-carrier protein] <=> But-2-enoyl-[acyl-carrier protein] + H2O (R04428, EC 4.2.1.59). Catalysed by 3-hydroxyacyl-[acyl-carrier protein] dehydratase / trans-2-decenoyl-[acyl-carrier protein] isomerase: fabA (MTP24_07995).
* Butyryl-[acp] + Malonyl-[acyl-carrier protein] => 3-Oxohexanoyl-[acp]. Butyryl-[acp] + Malonyl-[acyl-carrier protein] <=> 3-Oxohexanoyl-[acp] + CO2 + Acyl-carrier protein (R04952, EC 2.3.1.179, 2.3.1.41). Catalysed by 3-oxoacyl-[acyl-carrier-protein] synthase I: fabB; 3-oxoacyl-[acyl-carrier-protein] synthase II: fabF.
* (3R)-3-Hydroxyhexanoyl-[acyl-carrier protein] <=> trans-Hex-2-enoyl-[acp]. (3R)-3-Hydroxyhexanoyl-[acyl-carrier protein] <=> trans-Hex-2-enoyl-[acp] + H2O (R04954, EC 4.2.1.59). Catalysed by 3-hydroxyacyl-[acyl-carrier protein] dehydratase / trans-2-decenoyl-[acyl-carrier protein] isomerase: fabA.
* Hexanoyl-[acp] + Malonyl-[acyl-carrier protein] => 3-Oxooctanoyl-[acp]. Hexanoyl-[acp] + Malonyl-[acyl-carrier protein] <=> 3-Oxooctanoyl-[acp] + CO2 + Acyl-carrier protein (R04957, EC 2.3.1.179, 2.3.1.41). Catalysed by 3-oxoacyl-[acyl-carrier-protein] synthase I: fabB; 3-oxoacyl-[acyl-carrier-protein] synthase II: fabF.
* (3R)-3-Hydroxyoctanoyl-[acyl-carrier protein] <=> trans-Oct-2-enoyl-[acp]. (3R)-3-Hydroxyoctanoyl-[acyl-carrier protein] <=> trans-Oct-2-enoyl-[acp] + H2O (R04537, EC 4.2.1.59). Catalysed by 3-hydroxyacyl-[acyl-carrier protein] dehydratase / trans-2-decenoyl-[acyl-carrier protein] isomerase: fabA.
* Octanoyl-[acp] + Malonyl-[acyl-carrier protein] => 3-Oxodecanoyl-[acp]. Octanoyl-[acp] + Malonyl-[acyl-carrier protein] <=> 3-Oxodecanoyl-[acp] + CO2 + Acyl-carrier protein (R04960, EC 2.3.1.179, 2.3.1.41). Catalysed by 3-oxoacyl-[acyl-carrier-protein] synthase I: fabB; 3-oxoacyl-[acyl-carrier-protein] synthase II: fabF.
* (3R)-3-Hydroxydecanoyl-[acyl-carrier protein] <=> trans-Dec-2-enoyl-[acp]. (3R)-3-Hydroxydecanoyl-[acyl-carrier protein] <=> trans-Dec-2-enoyl-[acp] + H2O (R04535, EC 4.2.1.59). Catalysed by 3-hydroxyacyl-[acyl-carrier protein] dehydratase / trans-2-decenoyl-[acyl-carrier protein] isomerase: fabA.
* Decanoyl-[acp] + Malonyl-[acyl-carrier protein] => 3-Oxododecanoyl-[acp]. Decanoyl-[acp] + Malonyl-[acyl-carrier protein] <=> 3-Oxododecanoyl-[acp] + CO2 + Acyl-carrier protein (R04963, EC 2.3.1.179, 2.3.1.41). Catalysed by 3-oxoacyl-[acyl-carrier-protein] synthase I: fabB; 3-oxoacyl-[acyl-carrier-protein] synthase II: fabF.
* (3R)-3-Hydroxydodecanoyl-[acyl-carrier protein] <=> trans-Dodec-2-enoyl-[acp]. (3R)-3-Hydroxydodecanoyl-[acyl-carrier protein] <=> trans-Dodec-2-enoyl-[acp] + H2O (R04965, EC 4.2.1.59). Catalysed by 3-hydroxyacyl-[acyl-carrier protein] dehydratase / trans-2-decenoyl-[acyl-carrier protein] isomerase: fabA.
* Dodecanoyl-[acyl-carrier protein] + Malonyl-[acyl-carrier protein] => 3-Oxotetradecanoyl-[acp]. Dodecanoyl-[acyl-carrier protein] + Malonyl-[acyl-carrier protein] <=> 3-Oxotetradecanoyl-[acp] + CO2 + Acyl-carrier protein (R04726, EC 2.3.1.179, 2.3.1.41). Catalysed by 3-oxoacyl-[acyl-carrier-protein] synthase I: fabB; 3-oxoacyl-[acyl-carrier-protein] synthase II: fabF.
* (3R)-3-Hydroxytetradecanoyl-[acyl-carrier protein] <=> trans-Tetradec-2-enoyl-[acp]. (3R)-3-Hydroxytetradecanoyl-[acyl-carrier protein] <=> trans-Tetradec-2-enoyl-[acp] + H2O (R04568, EC 4.2.1.59). Catalysed by 3-hydroxyacyl-[acyl-carrier protein] dehydratase / trans-2-decenoyl-[acyl-carrier protein] isomerase: fabA.
* Tetradecanoyl-[acp] + Malonyl-[acyl-carrier protein] => 3-Oxohexadecanoyl-[acp]. Tetradecanoyl-[acp] + Malonyl-[acyl-carrier protein] <=> 3-Oxohexadecanoyl-[acp] + CO2 + Acyl-carrier protein (R04968, EC 2.3.1.179, 2.3.1.41). Catalysed by 3-oxoacyl-[acyl-carrier-protein] synthase I: fabB; 3-oxoacyl-[acyl-carrier-protein] synthase II: fabF.
* (3R)-3-Hydroxypalmitoyl-[acyl-carrier protein] <=> trans-Hexadec-2-enoyl-[acp]. (3R)-3-Hydroxypalmitoyl-[acyl-carrier protein] <=> trans-Hexadec-2-enoyl-[acp] + H2O (R04544, EC 4.2.1.59). Catalysed by 3-hydroxyacyl-[acyl-carrier protein] dehydratase / trans-2-decenoyl-[acyl-carrier protein] isomerase: fabA.
* Acetyl-CoA <=> Malonyl-CoA. ATP + Acetyl-CoA + HCO3- <=> ADP + Orthophosphate + Malonyl-CoA (R00742, EC 6.4.1.2). Catalysed by acetyl-CoA carboxylase, biotin carboxylase subunit: accC (MTP24_14545).
* Acyl-[acyl-carrier protein] + Malonyl-[acyl-carrier protein] => 3-Oxoacyl-[acyl-carrier protein]. Acyl-[acyl-carrier protein] + Malonyl-[acyl-carrier protein] <=> 3-Oxoacyl-[acyl-carrier protein] + CO2 + Acyl-carrier protein (R02768, EC 2.3.1.179, 2.3.1.41). Catalysed by 3-oxoacyl-[acyl-carrier-protein] synthase I: fabB; 3-oxoacyl-[acyl-carrier-protein] synthase II: fabF.
* (3R)-3-Hydroxyacyl-[acyl-carrier protein] <=> trans-2,3-Dehydroacyl-[acyl-carrier protein]. (3R)-3-Hydroxyacyl-[acyl-carrier protein] <=> trans-2,3-Dehydroacyl-[acyl-carrier protein] + H2O (R10208, EC 4.2.1.59). Catalysed by 3-hydroxyacyl-[acyl-carrier protein] dehydratase / trans-2-decenoyl-[acyl-carrier protein] isomerase: fabA.
* Hexadecanoyl-[acp] + Malonyl-[acyl-carrier protein] => 3-Oxostearoyl-[acp]. Hexadecanoyl-[acp] + Malonyl-[acyl-carrier protein] <=> 3-Oxostearoyl-[acp] + Acyl-carrier protein + CO2 (R07762, EC 2.3.1.179, 2.3.1.41). Catalysed by 3-oxoacyl-[acyl-carrier-protein] synthase I: fabB; 3-oxoacyl-[acyl-carrier-protein] synthase II: fabF.
* trans-Dec-2-enoyl-[acp] <=> cis-Dec-3-enoyl-[acp] (R07639, EC 5.3.3.14). Catalysed by 3-hydroxyacyl-[acyl-carrier protein] dehydratase / trans-2-decenoyl-[acyl-carrier protein] isomerase: fabA.

The pathway described above: Fatty acid biosynthesis - Pseudoalteromonas sp. APM04
KEGG pathway psad00061
Class: Metabolism > Lipid metabolism
